One subsystem of C_beijerinckii_791 (DriesClose/Validation-PaRMMoSaHN), a genome-scale metabolic model of an organism or community that the file does not name: 4 reactions and 1 gene.

1. ATP:thiamine diphosphotransferase, EC 2.7.6.2
   ATP + Thiamin → H+ + TPP + AMP  (cytosol)

2. ATP:thiamine-diphosphate phosphotransferase, EC 2.7.6.2
   TPP + ATP → ADP + Thiamin triphosphate  (cytosol)

3. 2-methyl-4-amino-5-hydroxymethylpyrimidine-diphosphate:4-methyl-5-(2-phosphoethyl)-thiazole 2-methyl-4-aminopyridine-5-methenyltransferase, EC 2.5.1.3
   4-Methyl-5--2-phosphoethyl-thiazole + 4-Amino-2-methyl-5-diphosphomethylpyrimidine → PPi + Thiamine phosphate  (cytosol)
   Genes: HFBJIN_22855

4. thiamine-phosphate diphosphorylase, EC 2.5.1.3
   H+ + 4-Amino-2-methyl-5-diphosphomethylpyrimidine + 2-(2-Carboxy-4-methylthiazol-5-yl)ethyl phosphate → PPi + CO2 + Thiamine phosphate  (cytosol)
   Genes: HFBJIN_22855

Subsystem: thiamine diphosphate biosynthesis III (Staphylococcus)